Automatically generated model for Zebrafish-Full-wt - Zebrafish-Full-wt (SimonLammmm/ad-pd-retinoid): Valine, leucine and isoleucine degradation
Organism: an organism or community that the file does not name
13 reactions.
The model file names no subsystems; reactions are grouped by the subsystem or pathway that their identifiers have in BiGG, VMH, KEGG or MetaCyc, so a group may be only a fragment of its pathway.

- CoA + 2-Methyl-3-acetoacetyl-CoA <-> Acetyl-CoA + Propanoyl-CoA in the mitochondrial matrix. acetyl-CoA:propanoyl-CoA 2-C-acetyltransferase; [mitochondria] (EC 2.3.1.16), no gene assigned.
- CoA + 2-Methyl-3-acetoacetyl-CoA -> Acetyl-CoA + Propanoyl-CoA in the mitochondrial matrix. acetyl-CoA:propanoyl-CoA 2-C-acetyltransferase; [mitochondrial inner membrane] (EC 2.3.1.16), no gene assigned.
- 2-Oxoglutarate + L-Valine <-> L-Glutamate + 3-Methyl-2-oxobutanoate in the mitochondrial matrix. L-Valine:2-oxoglutarate aminotransferase [mitochondria] (EC 2.6.1.42), no gene assigned.
- Thiamine diphosphate + 3-Methyl-2-oxobutanoate -> CO2 + 2-Methyl-1-hydroxypropyl-ThPP in the mitochondrial matrix. 2-oxoisovalerate dehydrogenase, putative / 3-methyl-2-oxobutanoate dehydrogenase, putative / branched-chain alpha-keto acid dehydrogenase E1 alpha subunit, putative [mitochondria] (EC 1.2.4.4), no gene assigned.
- Lipoamide-E + 2-Methyl-1-hydroxypropyl-ThPP -> Thiamine diphosphate + S-(2-Methylpropanoyl)-dihydrolipoamide-E in the mitochondrial matrix. 2-oxoisovalerate dehydrogenase, putative / 3-methyl-2-oxobutanoate dehydrogenase, putative / branched-chain alpha-keto acid dehydrogenase E1 alpha subunit, putative [mitochondria] (EC 1.2.4.4), no gene assigned.
- CoA + S-(2-Methylpropanoyl)-dihydrolipoamide-E -> Isobutyryl-CoA + Dihydrolipoamide-E in the mitochondrial matrix. 2-methylpropanoyl-CoA:enzyme N6-(dihydrolipoyl)lysine S-(2-methylpropanoyl)transferase [mitochondria] (EC 2.3.1.168), no gene assigned.
- Thiamine diphosphate + 4-Methyl-2-oxopentanoate -> CO2 + 3-Methyl-1-hydroxybutyl-ThPP in the mitochondrial matrix. 2-oxoisovalerate dehydrogenase, putative / 3-methyl-2-oxobutanoate dehydrogenase, putative / branched-chain alpha-keto acid dehydrogenase E1 alpha subunit, putative [mitochondria] (EC 1.2.4.4), no gene assigned.
- Lipoamide-E + 3-Methyl-1-hydroxybutyl-ThPP -> Thiamine diphosphate + S-(3-Methylbutanoyl)-dihydrolipoamide in the mitochondrial matrix. 2-oxoisovalerate dehydrogenase, putative / 3-methyl-2-oxobutanoate dehydrogenase, putative / branched-chain alpha-keto acid dehydrogenase E1 alpha subunit, putative [mitochondria] (EC 1.2.4.4), no gene assigned.
- CoA + S-(3-Methylbutanoyl)-dihydrolipoamide -> Isovaleryl-CoA + Dihydrolipoamide-E in the mitochondrial matrix. 3-methylbutanoyl-CoA:enzyme N6-(dihydrolipoyl)lysine S-(3-methylbutanoyl)transferase [mitochondria] (EC 2.3.1.168), no gene assigned.
- Hydroxymethylglutaryl CoA C27H39N7O20P3S <-> H2O + 3-Methylglutaconyl-CoA in the mitochondrial matrix. (S)-3-Hydroxy-3-methylglutaryl-CoA hydro-lyase (trans-3-methylglutaconyl-CoA-forming) [mitochondria] (EC 4.2.1.18), no gene assigned.
- H2O + O2 + L-Isoleucine -> Ammonia + Hydrogen peroxide + (S)-3-Methyl-2-oxopentanoate in the mitochondrial matrix. L-Isoleucine:oxygen oxidoreductase (deaminating) [mitochondria] (EC 1.4.3.2), no gene assigned.
- NAD+ + (S)-3-Hydroxyisobutyrate <-> NADH + H+ + (S)-Methylmalonate semialdehyde in the mitochondrial matrix. 3-Hydroxy-2-methylpropanoate:NAD+ oxidoreductase [mitochondria] (EC 1.1.1.31, 1.1.1.35), no gene assigned.
- NAD+ + CoA + (S)-Methylmalonate semialdehyde -> NADH + CO2 + H+ + Propanoyl-CoA in the mitochondrial matrix. (S)-Methylmalonate semialdehyde:NAD+ oxidoreductase (CoA-propanoylating) [mitochondria] (EC 1.2.1.27), no gene assigned.